Naphthalene degradation - Haemophilus influenzae CGSHiCZ412602
KEGG pathway hia00626
Organism: Haemophilus influenzae CGSHiCZ412602 (Prokaryotes > Bacteria > other Gammaproteobacteria > Haemophilus)
Projected from a reference pathway through KEGG orthologs, so not all of it need apply to this organism.
Class: Metabolism > Xenobiotics biodegradation and metabolism

[Reactions]
- 1-Hydroxymethylnaphthalene => 1-Naphthaldehyde. 1-Hydroxymethylnaphthalene + NAD+ <=> 1-Naphthaldehyde + NADH + H+ (R06917, EC 1.1.1.1). Catalysed by S-(hydroxymethyl)glutathione dehydrogenase / alcohol dehydrogenase: H733_0069.
- (2-Naphthyl)methanol => 2-Naphthaldehyde. (2-Naphthyl)methanol + NAD+ <=> 2-Naphthaldehyde + NADH + H+ (R06927, EC 1.1.1.1). Catalysed by S-(hydroxymethyl)glutathione dehydrogenase / alcohol dehydrogenase: H733_0069.
